Folate metabolism in Staphylococcus aureus subsp aureus D139
Subsystem of AGORA2 Staphylococcus aureus subsp aureus D139, a genome-scale metabolic model of Staphylococcus aureus subsp aureus D139, version 2.01. It holds 23 reactions and 17 genes.

1. 4-amino-4-deoxychorismate synthase, EC 2.6.1.85
   chorismate + L-glutamine => 4-amino-4-deoxychorismate + L-glutamate  (cytosol)
   Genes: 585152.3.644_21.peg or 585152.3.645_22.peg

2. 4-aminobenzoate synthase, EC 4.1.3.38
   4-amino-4-deoxychorismate => 4-Aminobenzoate + H+ + Pyruvate  (cytosol)
   Genes: 585152.3.646.peg

3. dihydropteroate synthase, EC 2.5.1.15
   2-Amino-4-hydroxy-6-hydroxymethyl-7,8-dihydropteridine + 4-Aminobenzoate => Dihydropteroate + H2O  (cytosol)
   Genes: SATG_RS05860

4. dihydrofolate synthase, EC 6.3.2.12
   ATP + Dihydropteroate + L-glutamate => ADP + 7,8-Dihydrofolate + H+ + phosphate  (cytosol)
   Genes: 585152.3.1652_11_19.peg

5. dihydrofolate reductase, EC 1.5.1.3
   7,8-Dihydrofolate + NADP+ <=> Folate + NADPH  (cytosol)
   Genes: SATG_RS10225

6. Dihydrofolate Reductase, EC 1.5.1.3
   7,8-Dihydrofolate + H+ + NADPH <=> NADP+ + 5,6,7,8-Tetrahydrofolate  (cytosol)
   Genes: 585152.3.1408_12.peg

7. TetrahydrofolateL-glutamate gamma-ligase (ADP-forming), EC 6.3.2.17
   ATP + L-glutamate + 5,6,7,8-Tetrahydrofolate => ADP + H+ + phosphate + Tetrahydrofolyl-[Glu](2)  (cytosol)
   Genes: 585152.3.1652_11_19.peg

8. Formate-Tetrahydrofolate Ligase, EC 6.3.2.17
   ATP + Formate + 5,6,7,8-Tetrahydrofolate => 10-Formyltetrahydrofolate + ADP + phosphate  (cytosol)
   Genes: SATG_RS11810

9. Folylpolyglutamate Synthetase (10Fthf), EC 6.3.2.17
   10-Formyltetrahydrofolate + ATP + 4 L-glutamate => 10-formyltetrahydrofolate-[Glu](5) + ADP + 3 H2O + H+ + phosphate  (cytosol)
   Genes: SATG_RS11430 and SATG_RS11430

10. Methenyltetrahydrofolate Cyclohydrolase, EC 3.5.4.9
   H2O + 5,10-Methenyltetrahydrofolate <=> 10-Formyltetrahydrofolate + H+  (cytosol)
   Genes: SATG_RS11810 or (SATG_RS08310 and SATG_RS08310)

11. dihydropteroate synthase, EC 2.5.1.15
   2-Amino-4-hydroxy-6-hydroxymethyl-7,8-dihydropteridine diphosphate + 4-Aminobenzoate => Dihydropteroate + Diphosphate  (cytosol)
   Genes: 585152.3.429.peg

12. alkaline phosphatase (Dihydroneopterin), EC 3.1.3.1
   7,8-dihydroneopterin 3-triphosphate(4-) + 3 H2O => Dihydroneopterin + 2 H+ + 3 phosphate  (cytosol)
   Genes: SATG_RS17125

13. dihydroneopterin aldolase, EC 4.1.2.25
   Dihydroneopterin => 2-Amino-4-hydroxy-6-hydroxymethyl-7,8-dihydropteridine + glycolaldehyde  (cytosol)
   Genes: 585152.3.430_7.peg

14. 2-amino-4-hydroxy-6-hydroxymethyldihydropteridine diphosphokinase, EC 2.7.6.3
   2-Amino-4-hydroxy-6-hydroxymethyl-7,8-dihydropteridine + ATP => 2-Amino-4-hydroxy-6-hydroxymethyl-7,8-dihydropteridine diphosphate + AMP + H+  (cytosol)
   Genes: 585152.3.431.peg

15. Dihydroneopterin triphosphate pyrophosphatase, EC 3.6.1.-
   7,8-dihydroneopterin 3-triphosphate(4-) + H2O => Dihydroneopterin monophosphate + H+ + Diphosphate  (cytosol)

16. Dihydroneopterin monophosphate dephosphorylase, EC 3.6.1.-
   Dihydroneopterin monophosphate + H2O => Dihydroneopterin + phosphate  (cytosol)

17. 5-Formethyltetrahydrofolate Cyclo-Ligase, EC 6.3.3.2
   5-formyltetrahydrofolate(2-) + ATP => ADP + 5,10-Methenyltetrahydrofolate + phosphate  (cytosol)
   Genes: SATG_RS10895

18. Methylenetetrahydrofolate Dehydrogenase (NADP), EC 1.5.1.5
   5,10-Methylenetetrahydrofolate + NADP+ <=> 5,10-Methenyltetrahydrofolate + NADPH  (cytosol)
   Genes: SATG_RS08310 and SATG_RS08310

19. methylenetetrahydrofolate reductase NADPH2, EC 1.5.1.20
   5-Methyltetrahydrofolate + NADP+ <=> 2 H+ + 5,10-Methylenetetrahydrofolate + NADPH  (cytosol)
   Genes: SATG_RS05090

20. GTP 7, 8-8, 9-Dihydrolase, EC 3.5.4.16
   GTP + H2O => Formamidopyrimidine nucleoside triphosphate  (cytosol)
   Genes: SATG_RS06170

21. Formamidopyrimidine Nucleoside Triphosphate 7, 8-8, 9-Dihydrolase, EC 3.5.4.16
   Formamidopyrimidine nucleoside triphosphate + H2O => 2,5-Diaminopyrimidine nucleoside triphosphate + Formate + H+  (cytosol)
   Genes: SATG_RS06170

22. GTP 7, 8-8, 9-Dihydrolase, EC 3.5.4.16
   2,5-Diaminopyrimidine nucleoside triphosphate => 2,5-Diamino-6-(5-triphosphoryl-3,4-trihydroxy-2-oxopentyl)- amino-4-oxopyrimidine  (cytosol)
   Genes: SATG_RS06170

23. 2-Amino-4-Hydroxy-6- (Erythro-1, 2, 3-Trihydroxypropyl) Dihydropteridine Triphosphate 7, 8-8, 9-Dihydrolase, EC 3.5.4.16
   7,8-dihydroneopterin 3-triphosphate(4-) + H2O => 2,5-Diamino-6-(5-triphosphoryl-3,4-trihydroxy-2-oxopentyl)- amino-4-oxopyrimidine  (cytosol)
   Genes: SATG_RS06170

Genes: 585152.3.646.peg, 585152.3.644_21.peg, 585152.3.645_22.peg, SATG_RS17125, SATG_RS10225, 585152.3.1408_12.peg, 585152.3.1652_11_19.peg, 585152.3.430_7.peg, SATG_RS05860, 585152.3.429.peg, SATG_RS11430, SATG_RS10895, SATG_RS11810, 585152.3.431.peg, SATG_RS05090, SATG_RS08310, SATG_RS06170